Pentose and glucuronate interconversions - Alteromonas sp. 76-1
KEGG pathway alte00040
Organism: Alteromonas sp. 76-1 (Prokaryotes > Bacteria > other Gammaproteobacteria > Alteromonas)
Projected from a reference pathway through KEGG orthologs, so not all of it need apply to this organism.
Only part of this genome's gene assignments is listed here.
Class: Metabolism > Carbohydrate metabolism

## Reactions
L-Xylulose <=> L-Lyxose (R01906, EC 5.3.1.-). Catalysed by L-rhamnose isomerase / sugar isomerase: ALT761_04124.
